One subsystem of Path2Models BMID000000142759, a genome-scale metabolic model of Sarcophilus harrisii: 1 reaction and 1 gene.
The model assigns no subsystems; reactions are grouped by the KEGG pathway of their KEGG reaction, so a group may be only a fragment of its pathway. Arrows are two-way because the pipeline did not curate directions.

1. 4-fluoromuconolactone lactonohydrolase, EC 3.1.1.45
   H2O + 4-Fluoromuconolactone <-> 2 H(+) + maleylacetate + fluoride  (intracellular)
   Genes: CMBL

Subsystem: Fluorobenzoate degradation